AGORA2 Lactobacillus iners SPIN 2503V10 D: Pyruvate metabolism
Organism: Lactobacillus iners SPIN 2503V10 D
9 reactions and 16 genes.
Reactions are grouped by the subsystem they have in other AGORA2 strains.

1. acetaldehyde dehydrogenase (acetylating), EC 1.2.1.10
   Acetaldehyde + CoA + NAD+ <=> Acetyl-CoA + H+ + NADH  (cytoplasm)
   Genes: HMPREF9215_RS01150

2. phosphotransacetylase, EC 2.3.1.8
   Acetyl-CoA + phosphate <=> Acetyl phosphate + CoA  (cytoplasm)
   Genes: WP_006734067.1 or HMPREF9215_RS01090

3. acetate kinase, EC 2.7.2.1
   Acetate + ATP <=> Acetyl phosphate + ADP  (cytoplasm)
   Genes: HMPREF9215_RS02960 or WP_006730664.1 or WP_006730693.1 or HMPREF9215_RS01145

4. (R)-Acetoin racemase
   (R)-Acetoin <=> (S)-Acetoin  (cytoplasm)
   Genes: WP_006734390.1 or HMPREF9215_RS04625

5. alcohol dehydrogenase (glycerol), EC 1.1.1.1
   D-Glyceraldehyde + H+ + NADH <=> Glycerol + NAD+  (cytoplasm)
   Genes: HMPREF9215_RS01150

6. Dihydroxyacetone phosphotransferase, EC 2.7.1.121
   glycerone + Phosphoenolpyruvate => Dihydroxyacetone phosphate + Pyruvate  (cytoplasm)
   Genes: HMPREF9215_RS05350 or HMPREF9215_RS05350 or HMPREF9215_RS05345 or HMPREF9215_RS05340

7. L-Lactate dehydrogenase, irreversible
   2 Ferricytochrome c + L-lactate => 2 Ferrocytochrome C + 2 H+ + Pyruvate  (cytoplasm)
   Genes: G6Z82_RS05425 or HMPREF9215_RS02125 or HMPREF9215_RS03240 or WP_006734149.1

8. L-Lactate dehydrogenase (ubiquinone), EC 1.1.2.3
   L-lactate + Ubiquinone-8 => Pyruvate + Ubiquinol-8  (cytoplasm)
   Genes: G6Z82_RS05425 or HMPREF9215_RS03240 or HMPREF9215_RS02125 or WP_006734149.1

9. L-Lactate dehydrogenase (menaquinone), EC 1.1.2.3
   L-lactate + Menaquinone 8 => Menaquinol 8 + Pyruvate  (cytoplasm)
   Genes: G6Z82_RS05425 or HMPREF9215_RS02125 or HMPREF9215_RS03240 or WP_006734149.1

Genes: HMPREF9215_RS01150, HMPREF9215_RS02960, WP_006730664.1, WP_006730693.1, HMPREF9215_RS01145, WP_006734390.1, HMPREF9215_RS04625, HMPREF9215_RS05350, HMPREF9215_RS05345, HMPREF9215_RS05340, G6Z82_RS05425, HMPREF9215_RS02125, HMPREF9215_RS03240, WP_006734149.1, WP_006734067.1, HMPREF9215_RS01090